12633 (SBRG/Pseudomonas_putida_GEMs): Transport, Inner Membrane (part 2 of 2)
Organism: an organism or community that the file does not name
294 reactions and 246 genes.
The model file names no subsystems; reactions are grouped by the subsystem or pathway that their identifiers have in BiGG, VMH, KEGG or MetaCyc, so a group may be only a fragment of its pathway.

reaction | equation | compartment | EC | gene rule | PMID
OROTt2_2pp: Orotate transport via proton symport 2 H periplasm | 2 H+ [compartment p] + Orotate [compartment p] -> 2 H+ [cytosol] + Orotate [cytosol] | several | - | PP_2056 or PP_2255 | -
OXAtpp: OxalateH antiporter periplasm | H+ [cytosol] + Oxalate [compartment p] <-> H+ [compartment p] + Oxalate [cytosol] | several | - | - | -
O_XYLtppi: methyltoluene passive diffusion | O methyltoluene [compartment p] -> O methyltoluene [cytosol] | several | - | - | -
PA120abcpp: phosphatidate transport via ABC system n C120 periplasm | ATP [cytosol] + H2O [cytosol] + 1,2-didodecanoyl-sn-glycerol 3-phosphate [cytosol] -> ADP [cytosol] + H+ [cytosol] + 1,2-didodecanoyl-sn-glycerol 3-phosphate [compartment p] + Phosphate [cytosol] | several | - | PP_4935 | -
PA160abcpp: phosphatidate transport via ABC system n C160 periplasm | ATP [cytosol] + H2O [cytosol] + 1,2-dihexadecanoyl-sn-glycerol 3-phosphate [cytosol] -> ADP [cytosol] + H+ [cytosol] + 1,2-dihexadecanoyl-sn-glycerol 3-phosphate [compartment p] + Phosphate [cytosol] | several | - | PP_4935 | -
PA161abcpp: phosphatidate transport via ABC system n C161 periplasm | ATP [cytosol] + H2O [cytosol] + 1,2-dihexadec-9-enoyl-sn-glycerol 3-phosphate [cytosol] -> ADP [cytosol] + H+ [cytosol] + 1,2-dihexadec-9-enoyl-sn-glycerol 3-phosphate [compartment p] + Phosphate [cytosol] | several | - | PP_4935 | -
PA180abcpp: phosphatidate transport via ABC system n C180 periplasm | ATP [cytosol] + H2O [cytosol] + 1,2-dioctadecanoyl-sn-glycerol 3-phosphate [cytosol] -> ADP [cytosol] + H+ [cytosol] + 1,2-dioctadecanoyl-sn-glycerol 3-phosphate [compartment p] + Phosphate [cytosol] | several | - | PP_4935 | -
PA181abcpp: phosphatidate transport via ABC system n C181 periplasm | ATP [cytosol] + H2O [cytosol] + 1,2-dioctadec-11-enoyl-sn-glycerol 3-phosphate [cytosol] -> ADP [cytosol] + H+ [cytosol] + 1,2-dioctadec-11-enoyl-sn-glycerol 3-phosphate [compartment p] + Phosphate [cytosol] | several | - | PP_4935 | -
PACt3: Phenylacetic acid transport via sodium symport MSF | Sodium [compartment p] + Phenylacetic acid [compartment p] <-> Sodium [cytosol] + Phenylacetic acid [cytosol] | several | - | PP_3272 | -
PB2tpp: Lead transport diffusion | Pb2 [compartment p] -> Pb2 [cytosol] | several | - | - | -
PE120abcpp: phosphatidylethanolamine transport via ABC system n C120 periplasm | ATP [cytosol] + H2O [cytosol] + Phosphatidylethanolamine (didodecanoyl, n-C12:0) [cytosol] -> ADP [cytosol] + H+ [cytosol] + Phosphatidylethanolamine (didodecanoyl, n-C12:0) [compartment p] + Phosphate [cytosol] | several | - | PP_4935 | -
PE140abcpp: phosphatidylethanolamine transport via ABC system n C140 periplasm | ATP [cytosol] + H2O [cytosol] + Phosphatidylethanolamine (ditetradecanoyl, n-C14:0) [cytosol] -> ADP [cytosol] + H+ [cytosol] + Phosphatidylethanolamine (ditetradecanoyl, n-C14:0) [compartment p] + Phosphate [cytosol] | several | - | PP_4935 | -
PE141abcpp: phosphatidylethanolamine transport via ABC system n C141 periplasm | ATP [cytosol] + H2O [cytosol] + Phosphatidylethanolamine (ditetradec-7-enoyl, n-C14:1) [cytosol] -> ADP [cytosol] + H+ [cytosol] + Phosphatidylethanolamine (ditetradec-7-enoyl, n-C14:1) [compartment p] + Phosphate [cytosol] | several | - | PP_4935 | -
PE160abcpp: phosphatidylethanolamine transport via ABC system n C160 periplasm | ATP [cytosol] + H2O [cytosol] + Phosphatidylethanolamine (dihexadecanoyl, n-C16:0) [cytosol] -> ADP [cytosol] + H+ [cytosol] + Phosphatidylethanolamine (dihexadecanoyl, n-C16:0) [compartment p] + Phosphate [cytosol] | several | - | PP_4935 | -
PE161abcpp: phosphatidylethanolamine transport via ABC system n C161 periplasm | ATP [cytosol] + H2O [cytosol] + Phosphatidylethanolamine (dihexadec-9enoyl, n-C16:1) [cytosol] -> ADP [cytosol] + H+ [cytosol] + Phosphatidylethanolamine (dihexadec-9enoyl, n-C16:1) [compartment p] + Phosphate [cytosol] | several | - | PP_4935 | -
PE180abcpp: phosphatidylethanolamine transport via ABC system n C180 periplasm | ATP [cytosol] + H2O [cytosol] + Phosphatidylethanolamine (dioctadecanoyl, n-C18:0) [cytosol] -> ADP [cytosol] + H+ [cytosol] + Phosphatidylethanolamine (dioctadecanoyl, n-C18:0) [compartment p] + Phosphate [cytosol] | several | - | PP_4935 | -
PE181abcpp: phosphatidylethanolamine transport via ABC system n C181 periplasm | ATP [cytosol] + H2O [cytosol] + Phosphatidylethanolamine (dioctadec-11-enoyl, n-C18:1) [cytosol] -> ADP [cytosol] + H+ [cytosol] + Phosphatidylethanolamine (dioctadec-11-enoyl, n-C18:1) [compartment p] + Phosphate [cytosol] | several | - | PP_4935 | -
PG120abcpp: phosphatidylglycerol transport via ABC system n C120 periplasm | ATP [cytosol] + H2O [cytosol] + Phosphatidylglycerol (didodecanoyl, n-C12:0) [cytosol] -> ADP [cytosol] + H+ [cytosol] + Phosphatidylglycerol (didodecanoyl, n-C12:0) [compartment p] + Phosphate [cytosol] | several | - | PP_4935 | -
PG140abcpp: phosphatidylglycerol transport via ABC system n C140 periplasm | ATP [cytosol] + H2O [cytosol] + Phosphatidylglycerol (ditetradecanoyl, n-C14:0) [cytosol] -> ADP [cytosol] + H+ [cytosol] + Phosphatidylglycerol (ditetradecanoyl, n-C14:0) [compartment p] + Phosphate [cytosol] | several | - | PP_4935 | -
PG141abcpp: phosphatidylglycerol transport via ABC system n C141 periplasm | ATP [cytosol] + H2O [cytosol] + Phosphatidylglycerol (ditetradec-7-enoyl, n-C14:1) [cytosol] -> ADP [cytosol] + H+ [cytosol] + Phosphatidylglycerol (ditetradec-7-enoyl, n-C14:1) [compartment p] + Phosphate [cytosol] | several | - | PP_4935 | -
PG160abcpp: phosphatidylglycerol transport via ABC system n C160 periplasm | ATP [cytosol] + H2O [cytosol] + Phosphatidylglycerol (dihexadecanoyl, n-C16:0) [cytosol] -> ADP [cytosol] + H+ [cytosol] + Phosphatidylglycerol (dihexadecanoyl, n-C16:0) [compartment p] + Phosphate [cytosol] | several | - | PP_4935 | -
PG161abcpp: phosphatidylglycerol transport via ABC system n C161 periplasm | ATP [cytosol] + H2O [cytosol] + Phosphatidylglycerol (dihexadec-9-enoyl, n-C16:1) [cytosol] -> ADP [cytosol] + H+ [cytosol] + Phosphatidylglycerol (dihexadec-9-enoyl, n-C16:1) [compartment p] + Phosphate [cytosol] | several | - | PP_4935 | -
PG180abcpp: phosphatidylglycerol transport via ABC system n C180 periplasm | ATP [cytosol] + H2O [cytosol] + Phosphatidylglycerol (dioctadecanoyl, n-C18:0) [cytosol] -> ADP [cytosol] + H+ [cytosol] + Phosphatidylglycerol (dioctadecanoyl, n-C18:0) [compartment p] + Phosphate [cytosol] | several | - | PP_4935 | -
PG181abcpp: phosphatidylglycerol transport via ABC system n C181 periplasm | ATP [cytosol] + H2O [cytosol] + Phosphatidylglycerol (dioctadec-11-enoyl, n-C18:1) [cytosol] -> ADP [cytosol] + H+ [cytosol] + Phosphatidylglycerol (dioctadec-11-enoyl, n-C18:1) [compartment p] + Phosphate [cytosol] | several | - | PP_4935 | -
PGP120abcpp: phosphatidylglycerophosphate transport via ABC system n C120 periplasm | ATP [cytosol] + H2O [cytosol] + Phosphatidylglycerophosphate (didodecanoyl, n-C12:0) [cytosol] -> ADP [cytosol] + H+ [cytosol] + Phosphatidylglycerophosphate (didodecanoyl, n-C12:0) [compartment p] + Phosphate [cytosol] | several | - | PP_4935 | -
PGP140abcpp: phosphatidylglycerophosphate transport via ABC system n C140 periplasm | ATP [cytosol] + H2O [cytosol] + Phosphatidylglycerophosphate (ditetradecanoyl, n-C14:0) [cytosol] -> ADP [cytosol] + H+ [cytosol] + Phosphatidylglycerophosphate (ditetradecanoyl, n-C14:0) [compartment p] + Phosphate [cytosol] | several | - | PP_4935 | -
PGP141abcpp: phosphatidylglycerophosphate transport via ABC system n C141 periplasm | ATP [cytosol] + H2O [cytosol] + Phosphatidylglycerophosphate (ditetradec-7-enoyl, n-C14:1) [cytosol] -> ADP [cytosol] + H+ [cytosol] + Phosphatidylglycerophosphate (ditetradec-7-enoyl, n-C14:1) [compartment p] + Phosphate [cytosol] | several | - | PP_4935 | -
PGP160abcpp: phosphatidylglycerophosphate transport via ABC system n C160 periplasm | ATP [cytosol] + H2O [cytosol] + Phosphatidylglycerophosphate (dihexadecanoyl, n-C16:0) [cytosol] -> ADP [cytosol] + H+ [cytosol] + Phosphatidylglycerophosphate (dihexadecanoyl, n-C16:0) [compartment p] + Phosphate [cytosol] | several | - | PP_4935 | -
PGP161abcpp: phosphatidylglycerophosphate transport via ABC system n C161 periplasm | ATP [cytosol] + H2O [cytosol] + Phosphatidylglycerophosphate (dihexadec-9-enoyl, n-C16:1) [cytosol] -> ADP [cytosol] + H+ [cytosol] + Phosphatidylglycerophosphate (dihexadec-9-enoyl, n-C16:1) [compartment p] + Phosphate [cytosol] | several | - | PP_4935 | -
PGP180abcpp: phosphatidylglycerophosphate transport via ABC system n C180 periplasm | ATP [cytosol] + H2O [cytosol] + Phosphatidylglycerophosphate (dioctadecanoyl, n-C18:0) [cytosol] -> ADP [cytosol] + H+ [cytosol] + Phosphatidylglycerophosphate (dioctadecanoyl, n-C18:0) [compartment p] + Phosphate [cytosol] | several | - | PP_4935 | -
PGP181abcpp: phosphatidylglycerophosphate transport via ABC system n C181 periplasm | ATP [cytosol] + H2O [cytosol] + Phosphatidylglycerophosphate (dioctadec-11-enoyl, n-C18:1) [cytosol] -> ADP [cytosol] + H+ [cytosol] + Phosphatidylglycerophosphate (dioctadec-11-enoyl, n-C18:1) [compartment p] + Phosphate [cytosol] | several | - | PP_4935 | -
PHEt2rpp: L phenylalanine reversible transport via proton symport periplasm | H+ [compartment p] + L-Phenylalanine [compartment p] <-> H+ [cytosol] + L-Phenylalanine [cytosol] | several | - | PP_4492 or PP_4495 or PP_0927 | -
PHPYRtpp: phenylpyruvate transport in via proton symport | H+ [compartment p] + Phenylpyruvate [compartment p] <-> H+ [cytosol] + Phenylpyruvate [cytosol] | several | - | - | -
PIt7ipp: phosphate transport inout via three Na symporter periplasm | 3 Sodium [compartment p] + Phosphate [compartment p] -> 3 Sodium [cytosol] + Phosphate [cytosol] | several | - | PP_0145 | - Closed in the default model.
PNTOt4pp: Pantothenate sodium symporter periplasm | Sodium [compartment p] + (R)-Pantothenate [compartment p] -> Sodium [cytosol] + (R)-Pantothenate [cytosol] | several | - | PP_4524 | -
PPAt4pp: NaPropionate symporter periplasm | Sodium [compartment p] + Propionate (n-C3:0) [compartment p] -> Sodium [cytosol] + Propionate (n-C3:0) [cytosol] | several | - | - | -
PQQH2tpp: pyrrolo quinoline quinone transport inner membrane | Reduced pyrroloquinoline-quinone [cytosol] <-> Reduced pyrroloquinoline-quinone [compartment p] | several | - | - | -
PQQtpp: pyrrolo quinoline quinone transport inner membrane | Pyrroloquinoline-quinone [cytosol] <-> Pyrroloquinoline-quinone [compartment p] | several | - | - | -
PROGLYabcpp: L Prolinylglycine Pro Gly transport via ABC system periplasm | ATP [cytosol] + H2O [cytosol] + L-Prolinylglycine [compartment p] -> ADP [cytosol] + H+ [cytosol] + Phosphate [cytosol] + L-Prolinylglycine [cytosol] | several | - | (PP_0882 or PP_0884 or PP_0885) and PP_0881 and PP_0880 and PP_0879 and PP_0878 | -
PROabcpp: L proline transport via ABC system periplasm | ATP [cytosol] + H2O [cytosol] + L-Proline [compartment p] -> ADP [cytosol] + H+ [cytosol] + Phosphate [cytosol] + L-Proline [cytosol] | several | - | (PP_1297 and PP_1299 and PP_1300 and PP_1298) or (PP_0868 and (PP_0869 or PP_0871) and PP_0870) | -
PROt2rpp: L proline transport in via proton symport periplam | H+ [compartment p] + L-Proline [compartment p] -> H+ [cytosol] + L-Proline [cytosol] | several | - | PP_2914 or PP_5031 or PP_1059 | -
PROt4pp: NaProline L symporter periplasm | Sodium [compartment p] + L-Proline [compartment p] -> Sodium [cytosol] + L-Proline [cytosol] | several | - | PP_4946 | -
PTRCabcpp: putrescine transport via ABC system periplasm | ATP [cytosol] + H2O [cytosol] + Putrescine [compartment p] -> ADP [cytosol] + H+ [cytosol] + Phosphate [cytosol] + Putrescine [cytosol] | several | 3.6.3.31 | (PP_0411 and PP_0413 and PP_0414 and PP_0412) or (PP_5180 and PP_5179 and PP_5178 and PP_5177) or (PP_5181 and PP_5179 and PP_5178 and PP_5177) or (PP_3147 and PP_5179 and PP_5178 and PP_5177) or (PP_5341 and PP_5179 and PP_5178 and PP_5177) or (PP_0873 and PP_5179 and PP_5178 and PP_5177) | -
PTRCt2pp: putrescine transport in via proton symport | H+ [compartment p] + Putrescine [compartment p] -> H+ [cytosol] + Putrescine [cytosol] | several | - | PP_1229 or PP_2586 | -
PYDAMtpp: pyridoxamine import | Pyridoxamine [compartment p] -> Pyridoxamine [cytosol] | several | - | - | -
P_XYLtpp: p methyltoluene passive diffusion | P-methyltoluene [compartment p] -> P-methyltoluene [cytosol] | several | - | - | -
QUINtpp: Quinateproton symport transport | H+ [compartment p] + Quinate [compartment p] <-> H+ [cytosol] + Quinate [cytosol] | several | - | PP_2553 | -
RHA100tpp: R 3 Hydroxy acid transport diffusion C100 periplasm | 3 hydroxydecanoic acid [compartment p] <-> 3 hydroxydecanoic acid [cytosol] | several | - | - | -
RHA101tpp: R 3 Hydroxy acid transport diffusion C101 periplasm | 3 Hydroxy 4Z decenic acid [compartment p] <-> 3 Hydroxy 4Z decenic acid [cytosol] | several | - | - | -
RHA120tpp: R 3 Hydroxy acid transport diffusion C120 periplasm | 3 Hydroxydodecanoic acid [compartment p] <-> 3 Hydroxydodecanoic acid [cytosol] | several | - | - | -
RHA121d6tpp: R 3 Hydroxy acid transport diffusion C121d6 periplasm | 3 Hydroxydodecanoic 6 en acid [compartment p] <-> 3 Hydroxydodecanoic 6 en acid [cytosol] | several | - | - | -
RHA121tpp: R 3 Hydroxy acid transport diffusion C121 periplasm | 3 Hydroxydodecanoic 5 en acid [compartment p] <-> 3 Hydroxydodecanoic 5 en acid [cytosol] | several | - | - | -
RHA140tpp: R 3 Hydroxy acid transport diffusion C140 periplasm | 3 Hydroxytetradecanoic acid [compartment p] <-> 3 Hydroxytetradecanoic acid [cytosol] | several | - | - | -
RHA141d5tpp: R 3 Hydroxy acid transport diffusion C141 periplasm | 3 hydroxy 5Z tetradecenic acid [compartment p] <-> 3 hydroxy 5Z tetradecenic acid [cytosol] | several | - | - | -
RHA141tpp: R 3 Hydroxy acid transport diffusion C141 periplasm | 3 hydroxy cis myristol 7 en [compartment p] <-> 3 hydroxy cis myristol 7 en [cytosol] | several | - | - | -
RHA142tpp: R 3 Hydroxy acid transport diffusion C142 periplasm | 3 hydroxy 5Z 8Z tetradecedienic acid [compartment p] <-> 3 hydroxy 5Z 8Z tetradecedienic acid [cytosol] | several | - | - | -
RHA160tpp: R 3 Hydroxy acid transport diffusion C160 periplasm | 3 Hydroxyhexadecanoic acid [compartment p] <-> 3 Hydroxyhexadecanoic acid [cytosol] | several | - | - | -
RHA40tpp: R 3 Hydroxy acid transport diffusion C40 periplasm | (R)-3-Hydroxybutanoate [compartment p] <-> (R)-3-Hydroxybutanoate [cytosol] | several | - | - | -
RHA50tpp: R 3 Hydroxy acid transport diffusion C50 periplasm | 3 Hydroxypentanoic acid [compartment p] <-> 3 Hydroxypentanoic acid [cytosol] | several | - | - | -
RHA60tpp: R 3 Hydroxy acid transport diffusion C60 periplasm | 3 hydroxyhexanoic acid [compartment p] <-> 3 hydroxyhexanoic acid [cytosol] | several | - | - | -
RHA70tpp: R 3 Hydroxy acid transport diffusion C70 periplasm | 3 hydroxyheptanoic acid [compartment p] <-> 3 hydroxyheptanoic acid [cytosol] | several | - | - | -
RHA80tpp: R 3 Hydroxy acid transport diffusion C80 periplasm | 3 hydroxyoctanoic acid [compartment p] <-> 3 hydroxyoctanoic acid [cytosol] | several | - | - | -
RHA90tpp: R 3 Hydroxy acid transport diffusion C90 periplasm | 3 hydroxynonanoic acid [compartment p] <-> 3 hydroxynonanoic acid [cytosol] | several | - | - | -
RHAP100tpp: R 3 Hydroxyphenyl acid transport diffusion C100 periplasm | 3 Hydroxy 10 phenyldecanoic acid [compartment p] <-> 3 Hydroxy 10 phenyldecanoic acid [cytosol] | several | - | - | -
RHAP40tpp: R 3 Hydroxyphenyl acid transport diffusion C40 periplasm | 3 Hydroxyphenylbutanoic acid [compartment p] <-> 3 Hydroxyphenylbutanoic acid [cytosol] | several | - | - | -
RHAP50tpp: R 3 Hydroxyphenyl acid transport diffusion C50 periplasm | 3 Hydroxy 5 phenylpentanoic acic [compartment p] <-> 3 Hydroxy 5 phenylpentanoic acic [cytosol] | several | - | - | -
RHAP60tpp: R 3 Hydroxyphenyl acid transport diffusion C60 periplasm | 3 Hydroxy 6 phenylhexanoic acid [compartment p] <-> 3 Hydroxy 6 phenylhexanoic acid [cytosol] | several | - | - | -
RHAP70tpp: R 3 Hydroxyphenyl acid transport diffusion C70 periplasm | 3 Hydroxy 7 phenylheptanoic acid [compartment p] <-> 3 Hydroxy 7 phenylheptanoic acid [cytosol] | several | - | - | -
RHAP80tpp: R 3 Hydroxyphenyl acid transport diffusion C80 periplasm | 3 Hydroxy 8 phenyloctanoic acid [compartment p] <-> 3 Hydroxy 8 phenyloctanoic acid [cytosol] | several | - | - | -
RHAP90tpp: R 3 Hydroxyphenyl acid transport diffusion C90 periplasm | 3 Hydroxy 9 phenylnonanoic acid [compartment p] <-> 3 Hydroxy 9 phenylnonanoic acid [cytosol] | several | - | - | -
RHAT40tpp: R 3 Hydroxyacetylthio acid transport diffusion C40 periplasm | 3 Hydroxy 4 acetylthiobutanoic acid [compartment p] <-> 3 Hydroxy 4 acetylthiobutanoic acid [cytosol] | several | - | - | -
RHAT60tpp: R 3 Hydroxyacetylthio acid transport diffusion C60 periplasm | 3 Hydroxy 6acetylthiohexanoic acid [compartment p] <-> 3 Hydroxy 6acetylthiohexanoic acid [cytosol] | several | - | - | -
RIBabcpp: D ribose transport via ABC system periplasm | ATP [cytosol] + H2O [cytosol] + D-Ribose [compartment p] -> ADP [cytosol] + H+ [cytosol] + Phosphate [cytosol] + D-Ribose [cytosol] | several | 3.6.3.17 | PP_2455 and PP_2454 and PP_2456 and rbsD [PP_2459] | -
SBO3rt2pp: antimonite ireversible transport via symport periplasm | H+ [compartment p] + Antimonite [compartment p] -> H+ [cytosol] + Antimonite [cytosol] | several | - | - | -
SERt2rpp: L serine reversible transport via proton symport periplasm | H+ [compartment p] + L-Serine [compartment p] <-> H+ [cytosol] + L-Serine [cytosol] | several | - | PP_3589 | -
SERt4pp: L serine via sodium symport periplasm | Sodium [compartment p] + L-Serine [compartment p] -> Sodium [cytosol] + L-Serine [cytosol] | several | - | PP_2443 | -
SKMt2pp: shikimate transport in via proton symport periplasm | H+ [compartment p] + Shikimate [compartment p] -> H+ [cytosol] + Shikimate [cytosol] | several | - | PP_2553 | -
SO3abcpp: sulfite transport via ABC system periplasm | ATP [cytosol] + H2O [cytosol] + Sulfite [compartment p] -> ADP [cytosol] + H+ [cytosol] + Phosphate [cytosol] + Sulfite [cytosol] | several | - | (PP_5168 and PP_5170 and PP_5169 and PP_4305) or (PP_5168 and PP_5171 and PP_5170 and PP_5169) | -
SO4t4pp_1: sulfate transport via sodium symport | Sodium [compartment p] + Sulfate [compartment p] -> Sodium [cytosol] + Sulfate [cytosol] | several | - | PP_3931 | -
SPMDabcpp: spermidine transport via ABC system periplasm | ATP [cytosol] + H2O [cytosol] + Spermidine [compartment p] -> ADP [cytosol] + H+ [cytosol] + Phosphate [cytosol] + Spermidine [cytosol] | several | 3.6.3.31 | PP_0411 and PP_0413 and PP_0414 and PP_0412 | -
SULFACabcpp: sulfoacetate transport via ABC system periplasm | ATP [cytosol] + H2O [cytosol] + Sulfoacetate [compartment p] -> ADP [cytosol] + H+ [cytosol] + Phosphate [cytosol] + Sulfoacetate [cytosol] | several | - | (PP_0233 and PP_0232 and PP_0231) or (PP_0237 and PP_0240 and PP_0239) | -
T4HCINNMtpp: T4HCINNM transport via diffusion periplasm | Trans 4 Hydroxycinnamate [compartment p] <-> Trans 4 Hydroxycinnamate [cytosol] | several | - | - | -
TAURabcpp: taurine transport via ABC system periplasm | ATP [cytosol] + H2O [cytosol] + Taurine [compartment p] -> ADP [cytosol] + H+ [cytosol] + Phosphate [cytosol] + Taurine [cytosol] | several | 3.6.3.36 | (PP_0233 and PP_0232 and PP_0231) or (PP_0237 and PP_0240 and PP_0239) | -
TCYNTtpp: Thiocyanate transport via diffusion periplasm to periplasm | Thiocyanate [compartment p] <-> Thiocyanate [cytosol] | several | - | PP_s0001 | -
TDSR1: thioldisulfide reductase DsbC | Protein disulfide isomerase II (oxidized) [compartment p] + Fused thiol:disulfide interchange protein (reduced) [cytosol] -> Protein disulfide isomerase II (reduced) [compartment p] + Fused thiol:disulfide interchange protein (oxidized) [cytosol] | several | - | (PP_1469 and PP_0561) or (PP_1469 and PP_4235) | -
TDSR2: thioldisulfide reductase DsbG | Fused thiol:disulfide interchange protein (reduced) [cytosol] + Periplasmic disulfide isomerase/thiol-disulphide oxidase (oxidized) [compartment p] -> Fused thiol:disulfide interchange protein (oxidized) [cytosol] + Periplasmic disulfide isomerase/thiol-disulphide oxidase (reduced) [compartment p] | several | - | (PP_4235 and PP_4237) or (PP_0561 and PP_4237) | -
THYMt4pp: thymine transport out via proton antiport periplasm | H+ [compartment p] + Thymine [compartment p] -> H+ [cytosol] + Thymine [cytosol] | several | - | PP_4035 | -
TNTtpp: Trinitrotoluene transport via diffusion periplasm to cytosol irreversible | 2 4 6 Trinitrotoluene [compartment p] -> 2 4 6 Trinitrotoluene [cytosol] | several | - | - | -
TOLtpp: Toluene transport via diffusion | Toluene [compartment p] -> Toluene [cytosol] | several | - | - | -
TRPt2rpp: L tryptophan reversible transport via proton symport periplasm | H+ [compartment p] + L-Tryptophan [compartment p] <-> H+ [cytosol] + L-Tryptophan [cytosol] | several | - | PP_0927 or PP_4492 | -
TTRCYCt2pp: Tetracycline transport | H+ [compartment p] + Tetracycline [compartment p] -> H+ [cytosol] + Tetracycline [cytosol] | several | - | - | -
TYRt2rpp: L tyrosine reversible transport via proton symport periplasm | H+ [compartment p] + L-Tyrosine [compartment p] <-> H+ [cytosol] + L-Tyrosine [cytosol] | several | - | PP_4492 or PP_4495 or PP_0927 | -
URAt2pp: uracil transport in via proton symport periplasm | H+ [compartment p] + Uracil [compartment p] -> H+ [cytosol] + Uracil [cytosol] | several | - | PP_0745 or PP_4290 or PP_3992 or PP_4643 | -
UREA2t2pp: urea reversible transport via proton symport 2 H | 2 H+ [compartment p] + Urea [compartment p] -> 2 H+ [cytosol] + Urea [cytosol] | several | - | PP_4302 | -
UREAtpp: Urea transport via facilitate diffusion periplasm | Urea [compartment p] <-> Urea [cytosol] | several | - | PP_1076 | -
VALabcpp: L valine transport via ABC system periplasm | ATP [cytosol] + H2O [cytosol] + L-Valine [compartment p] -> ADP [cytosol] + H+ [cytosol] + Phosphate [cytosol] + L-Valine [cytosol] | several | - | (PP_1137 and PP_1138 and PP_1139 and PP_1140 and PP_1141) or (PP_4863 and PP_4864 and PP_4866 and PP_4867 and PP_4865) or (PP_1137 and PP_1138 and PP_1139 and PP_1140 and PP_1141) or (PP_1297 and PP_1299 and PP_1300 and PP_1298) | -
VALt2rpp: L valine reversible transport via proton symport periplasm | H+ [compartment p] + L-Valine [compartment p] <-> H+ [cytosol] + L-Valine [cytosol] | several | - | PP_4184 | -
VANKpp: Vanillateproton symport transport | H+ [compartment p] + Vanillate [compartment p] <-> H+ [cytosol] + Vanillate [cytosol] | several | - | PP_3740 | -
VNLNpp: Vanillinproton symport transport | H+ [compartment p] + Vanillin [compartment p] <-> H+ [cytosol] + Vanillin [cytosol] | several | - | PP_3740 | -
XANt2pp: xanthine transport in via proton symport periplasm | H+ [compartment p] + Xanthine [compartment p] -> H+ [cytosol] + Xanthine [cytosol] | several | - | PP_3992 or PP_0745 or PP_4290 or PP_4643 | -
ZN2t4pp: zinc transport out via antiport periplasm | H+ [compartment p] + Potassium [compartment p] + Zinc [cytosol] -> H+ [cytosol] + Potassium [cytosol] + Zinc [compartment p] | several | - | PP_0026 | -
ACMTSOXINtpp: N_Acetylmethionine_sulfoximine transport citoplasm | N Acetylmethionine sulfoximine [compartment p] <-> N Acetylmethionine sulfoximine [cytosol] | several | - | - | -
ACPHPHITRNtpp: N_Acetylphosphinothricin transport citoplasm | N Acetylphosphinothricin [compartment p] <-> N Acetylphosphinothricin [cytosol] | several | - | - | -
D2ONEtpp: D2ONE transport via diffusion periplasm | 2 Decanone [compartment p] <-> 2 Decanone [cytosol] | several | - | - | -
D3ONEtpp: D3ONE transport via diffusion periplasm | 3 Decanone [compartment p] <-> 3 Decanone [cytosol] | several | - | - | -
D4ONEtpp: D4ONE transport via diffusion periplasm | 4 Decanone [compartment p] <-> 4 Decanone [cytosol] | several | - | - | -
MTSOXINtpp: Methionine_sulfoximine transport citoplasm | Methionine sulfoximine [compartment p] <-> Methionine sulfoximine [cytosol] | several | - | - | -
N2ONEtpp: N2ONE transport via diffusion periplasm | 2 Nonanone [compartment p] <-> 2 Nonanone [cytosol] | several | - | - | -
PPTRNtpp: L_Phosphinothricin transport citoplasm | L Phosphinothricin [compartment p] <-> L Phosphinothricin [cytosol] | several | - | - | -
UND2ONEtpp: UND2ONE transport via diffusion periplasm | 2 Undecanone [compartment p] <-> 2 Undecanone [cytosol] | several | - | - | -
TAGptspp: D Tagatose transport via PEPPyr PTS periplasm | Phosphoenolpyruvate [cytosol] + D-Tagatose [compartment p] -> Pyruvate [cytosol] + D-Tagatose-1-phosphate [cytosol] | several | - | None [STM3255] and None [STM3256] and PtsI [STM2432] | -
12PPDRtpp: (R)-Propane-1,2-diol facilitated transport (periplasm) | (R)-Propane-1,2-diol [compartment p] <-> (R)-Propane-1,2-diol [cytosol] | several | - | - | -
ACGAptspp: N-Acetyl-D-glucosamine transport via PEP:Pyr PTS  (periplasm) | N-Acetyl-D-glucosamine [compartment p] + Phosphoenolpyruvate [cytosol] -> N-Acetyl-D-glucosamine 6-phosphate [cytosol] + Pyruvate [cytosol] | several | - | (ptsI [b2416] and crr [b2417] and ptsH [b2415] and ptsG [b1101]) or (ptsH [b2415] and ptsI [b2416] and nagE [b0679]) | -
ACMANAptspp: N-acetyl-D-mannosamine transport via PTS  (periplasm) | N-Acetyl-D-mannosamine [compartment p] + Phosphoenolpyruvate [cytosol] -> N-Acetyl-D-mannosamine 6-phosphate [cytosol] + Pyruvate [cytosol] | several | - | ptsH [b2415] and manY [b1818] and ptsI [b2416] and manX [b1817] and manZ [b1819] | -
ACNAMt2pp: N-acetylneuraminate proton symport (periplasm) | N-Acetylneuraminate [compartment p] + H+ [compartment p] -> N-Acetylneuraminate [cytosol] + H+ [cytosol] | several | - | nanT [b3224] | -
ALLabcpp: D-allose transport via ABC system (periplasm) | D-Allose [compartment p] + ATP [cytosol] + H2O [cytosol] -> ADP [cytosol] + D-Allose [cytosol] + H+ [cytosol] + Phosphate [cytosol] | several | - | alsA [b4087] and alsB [b4088] and alsC [b4086] | -
BUTt2rpp: Butyrate transport via proton symport, reversible (periplasm) | Butyrate (n-C4:0) [compartment p] + H+ [compartment p] <-> Butyrate (n-C4:0) [cytosol] + H+ [cytosol] | several | - | atoE [b2223] | -
DHAtpp: Dihydroxyacetone transport via facilitated diffusion (periplasm) | Dihydroxyacetone [compartment p] <-> Dihydroxyacetone [cytosol] | several | - | - | -
FUCtpp: L-fucose transport via proton symport (periplasm) | L-Fucose [compartment p] + H+ [compartment p] <-> L-Fucose [cytosol] + H+ [cytosol] | several | - | fucP [b2801] | -
GALabcpp: D-galactose transport via ABC system (periplasm) | ATP [cytosol] + D-Galactose [compartment p] + H2O [cytosol] -> ADP [cytosol] + D-Galactose [cytosol] + H+ [cytosol] + Phosphate [cytosol] | several | 3.6.3.17 | (mglC [b2148] and mglA [b2149] and mglB [b2150]) or (ytfQ [b4227] and ytfT [b4230] and ytfR [b4485] and yjfF [b4231]) | -
GALTptspp: Galactitol transport via PEP:Pyr PTS (periplasm) | Galactitol [compartment p] + Phosphoenolpyruvate [cytosol] -> Galactitol 1-phosphate [cytosol] + Pyruvate [cytosol] | several | - | gatC [b2092] and ptsH [b2415] and gatA [b2094] and gatB [b2093] and ptsI [b2416] | -
GAMptspp: D-glucosamine transport via PEP:Pyr PTS (periplasm) | D-Glucosamine [compartment p] + Phosphoenolpyruvate [cytosol] -> D-Glucosamine 6-phosphate [cytosol] + Pyruvate [cytosol] | several | - | ptsH [b2415] and ptsI [b2416] and manZ [b1819] and manX [b1817] and manY [b1818] | -
GLYC3Pt6pp: Glycerol-3-phosphate : phosphate antiporter (periplasm) | Glycerol 3-phosphate [compartment p] + Phosphate [cytosol] -> Glycerol 3-phosphate [cytosol] + Phosphate [compartment p] | several | - | glpT [b2240] | -
LYXt2pp: L-Lyxose transport via proton symport (periplasm) | H+ [compartment p] + L-Lyxose [compartment p] -> H+ [cytosol] + L-Lyxose [cytosol] | several | - | rhaT [b3907] | -
METGLCURt2pp: 1-O-methyl-Beta-D-glucuronate transport via proton symport (periplasm) | H+ [compartment p] + 1-O-methyl-Beta-D-glucuronate [compartment p] -> H+ [cytosol] + 1-O-methyl-Beta-D-glucuronate [cytosol] | several | - | uidB [b1616] | -
MNLptspp: Mannitol transport via PEP:Pyr PTS (periplasm) | D-Mannitol [compartment p] + Phosphoenolpyruvate [cytosol] -> D-Mannitol 1-phosphate [cytosol] + Pyruvate [cytosol] | several | - | (ptsH [b2415] and mtlA [b3599] and ptsI [b2416]) or (ptsH [b2415] and cmtB [b2934] and cmtA [b2933] and ptsI [b2416]) or (ptsH [b2415] and srlB [b2704] and srlA [b2702] and srlE [b2703] and ptsI [b2416]) | -
SBTptspp: D-sorbitol transport via PEP:Pyr PTS (periplasm) | Phosphoenolpyruvate [cytosol] + D-Sorbitol [compartment p] -> Pyruvate [cytosol] + D-Sorbitol 6-phosphate [cytosol] | several | - | ptsI [b2416] and srlB [b2704] and srlE [b2703] and srlA [b2702] and ptsH [b2415] | -
URIt2pp: Uridine transport in via proton symport (periplasm) | H+ [compartment p] + Uridine [compartment p] -> H+ [cytosol] + Uridine [cytosol] | several | - | - | -
4HOXPACt2pp: 4 hydroxyphenylacetate transport in via proton symport periplasm | 4-Hydroxyphenylacetate [compartment p] + H+ [compartment p] -> 4-Hydroxyphenylacetate [cytosol] + H+ [cytosol] | several | - | - | -
ARBt3ipp: L arabinose transport via proton antiport periplasm | L-Arabinose [cytosol] + H+ [compartment p] -> L-Arabinose [compartment p] + H+ [cytosol] | several | - | PP_2428 | -
ARBabcpp: L-arabinose transport via ABC system (periplasm) | L-Arabinose [compartment p] + ATP [cytosol] + H2O [cytosol] -> ADP [cytosol] + L-Arabinose [cytosol] + H+ [cytosol] + Phosphate [cytosol] | several | 3.6.3.17 | araH [b4460] and araF [b1901] and araG [b1900] | -
CYSabcpp: L cysteine uptake via ABC system periplasm | ATP [cytosol] + L-Cysteine [compartment p] + H2O [cytosol] -> ADP [cytosol] + L-Cysteine [cytosol] + H+ [cytosol] + Phosphate [cytosol] | several | 3.6.3.21 | PP_0225 and PP_0227 and PP_0226 | -
CYStpp: L cysteine export via facilitated transport | L-Cysteine [cytosol] -> L-Cysteine [compartment p] | several | - | PP_2872 | -
HOMt2pp: L homoserineserine efflux via proton symport | H+ [compartment p] + L-Homoserine [cytosol] -> H+ [cytosol] + L-Homoserine [compartment p] | several | - | PP_2239 | -
HOMtpp: L homoserine via proton symport | H+ [compartment p] + L-Homoserine [compartment p] -> H+ [cytosol] + L-Homoserine [cytosol] | several | - | - | -
PHEME2abcpp: protoheme transport via ABC system periplasm to cytosol | ATP [cytosol] + H2O [cytosol] + Protoheme [compartment p] -> ADP [cytosol] + H+ [cytosol] + Protoheme [cytosol] + Phosphate [cytosol] | several | - | PP_4689 and PP_4687 and PP_4688 and PP_4686 | -
PHEMEabcpp: protoheme transport via ABC system periplasm | ATP [cytosol] + H2O [cytosol] + Protoheme [cytosol] -> ADP [cytosol] + H+ [cytosol] + Protoheme [compartment p] + Phosphate [cytosol] | several | 3.6.3.41 | PP_4327 and PP_4326 and PP_4325 | -
SUCCt2_2pp: succinate transport via proton symport 2 H periplasm | 2 H+ [compartment p] + Succinate [compartment p] -> 2 H+ [cytosol] + Succinate [cytosol] | several | - | PP_1188 or PP_2056 or PP_2255 | -
TARTRt7pp: Tartrate/succinate antiporter (periplasm) | Succinate [cytosol] + L-tartrate [compartment p] <-> Succinate [compartment p] + L-tartrate [cytosol] | several | - | ttdT [b3063] | -
THRabcpp: L threonine transport via ABC system periplasm | ATP [cytosol] + H2O [cytosol] + L-Threonine [compartment p] -> ADP [cytosol] + H+ [cytosol] + Phosphate [cytosol] + L-Threonine [cytosol] | several | - | PP_1137 and PP_1138 and PP_1139 and PP_1140 and PP_1141 | -
THRt2pp: L threonine efflux transport via proton antiport periplasm | H+ [compartment p] + L-Threonine [cytosol] -> H+ [cytosol] + L-Threonine [compartment p] | several | - | PP_2239 | -
THRt4pp: L threonine via sodium symport periplasm | Sodium [compartment p] + L-Threonine [compartment p] -> Sodium [cytosol] + L-Threonine [cytosol] | several | - | PP_2443 | - Closed in the default model.